One subsystem of filtered-Reactions.tbl (DriesClose/Validation-PaRMMoSaHN), a genome-scale metabolic model of an organism or community that the file does not name: 8 reactions and 8 genes.

1. glutamate racemase, EC 5.1.1.3
   L-Glutamate ⇌ D-Glutamate  (cytosol)
   Genes: NOEMGP_17060

2. UDP-N-acetylmuramoyl-L-alanine:D-glutamate ligase(ADP-forming), EC 6.3.2.9
   ATP + D-Glutamate + UDP-N-acetylmuramoyl-L-alanine → H+ + ADP + Phosphate + UDP-N-acetylmuramoyl-L-alanyl-D-glutamate  (cytosol)
   Genes: NOEMGP_05085

3. UDP-N-acetylmuramoyl-L-alanyl-D-glutamate:(L)-meso-2,6-diaminoheptanedioate gamma-ligase (ADP-forming), EC 6.3.2.13
   ATP + meso-2,6-Diaminopimelate + UDP-N-acetylmuramoyl-L-alanyl-D-glutamate → H+ + ADP + Phosphate + UDP-N-acetylmuramoyl-L-alanyl-D-gamma-glutamyl-meso-2-6-diaminopimelate  (cytosol)
   Genes: NOEMGP_01920

4. Phosphoenolpyruvate:UDP-N-acetyl-D-glucosamine 1-carboxyvinyl-transferase, EC 2.5.1.7
   Phosphoenolpyruvate + UDP-N-acetylglucosamine → Phosphate + UDP-N-acetylglucosamine enolpyruvate  (cytosol)
   Genes: NOEMGP_05075 or NOEMGP_15405

5. UDP-N-acetylmuramate:NADP+ oxidoreductase, EC 1.3.1.98, 1.1.1.158
   H+ + NADH + UDP-N-acetylglucosamine enolpyruvate → NAD + UDP-MurNAc  (cytosol)
   Genes: NOEMGP_18610

6. UDP-N-acetylmuramate:L-alanine ligase (ADP-forming), EC 6.3.2.8
   ATP + L-Alanine + UDP-MurNAc → H+ + ADP + Phosphate + UDP-N-acetylmuramoyl-L-alanine  (cytosol)
   Genes: NOEMGP_12950

7. UDP-N-acetylmuramate:NADP+ oxidoreductase, EC 1.3.1.98, 1.1.1.158
   H+ + NADPH + UDP-N-acetylglucosamine enolpyruvate → NADP + UDP-MurNAc  (cytosol)
   Genes: NOEMGP_18610

8. D-AlanineD-Alanine ligase (ADP-forming), EC 6.3.2.4
   ATP + 2 D-Alanine → H+ + ADP + Phosphate + Ala-Ala  (cytosol)
   Genes: NOEMGP_17055

Genes: NOEMGP_17060, NOEMGP_05075, NOEMGP_15405, NOEMGP_17055, NOEMGP_05085, NOEMGP_01920, NOEMGP_18610, NOEMGP_12950

Subsystem: UDP-N-acetylmuramoyl-pentapeptide biosynthesis I (meso-diaminopimelate containing)